Cardiolipin Biosynthesis CL(i-13:0/14:0/i-20:0/a-25:0) (SMP0677680)

Organism: Rattus norvegicus
Category: Metabolite Pathway / Metabolic
Propagated by homology from SMP0231620

Description
Cardiolipin (CL) is an important component of the inner mitochondrial membrane where it constitutes about 20% of the total lipid composition. It is essential for the optimal function of numerous enzymes that are involved in mitochondrial energy metabolism (Wikipedia). Cardiolipin biosynthesis occurs mainly in the mitochondria, but there also exists an alternative synthesis route for CDP-diacylglycerol that takes place in the endoplasmic reticulum. This second route may supplement this pathway. All membrane-localized enzymes are coloured dark green in the image. First, dihydroxyacetone phosphate (or glycerone phosphate) from glycolysis is used by the cytosolic enzyme glycerol-3-phosphate dehydrogenase [NAD(+)] to synthesize sn-glycerol 3-phosphate. Second, the mitochondrial outer membrane enzyme glycerol-3-phosphate acyltransferase esterifies an acyl-group to the sn-1 position of sn-glycerol 3-phosphate to form 1-acyl-sn-glycerol 3-phosphate (lysophosphatidic acid or LPA). Third, the enzyme 1-acyl-sn-glycerol-3-phosphate acyltransferase converts LPA into phosphatidic acid (PA or 1,2-diacyl-sn-glycerol 3-phosphate) by esterifying an acyl-group to the sn-2 position of the glycerol backbone. PA is then transferred to the inner mitochondrial membrane to continue cardiolipin synthesis. Fourth, magnesium-dependent phosphatidate cytidylyltransferase catalyzes the conversion of PA into CDP-diacylglycerol. Fifth, CDP-diacylglycerol--glycerol-3-phosphate 3-phosphatidyltransferase synthesizes phosphatidylglycerophosphate (PGP). Sixth, phosphatidylglycerophosphatase and protein-tyrosine phosphatase dephosphorylates PGP to form phosphatidylglycerol (PG). Last, cardiolipin synthase catalyzes the synthesis of cardiolipin by transferring a phosphatidyl group from a second CDP-diacylglycerol to PG. It requires a divalent metal cation cofactor.

References
PMID 15057822, PMID 22673903, PMID 15489334, PMID 15632090